Starch and sucrose metabolism in an organism or community that the file does not name
Subsystem of SRR9206317.asm1 (Gibbons-Lab/2021_microbiome_course_data), a genome-scale metabolic model of an organism or community that the file does not name. It holds 10 reactions and 11 genes.
The model file names no subsystems; reactions are grouped by the subsystem or pathway that their identifiers have in BiGG, VMH, KEGG or MetaCyc, so a group may be only a fragment of its pathway.

- Cellobiose + H2O <=> 2 D-Glucose in the cytosol. Beta-glucosidase (EC 3.2.1.21, 3.2.1.74), encoded by k141_57_68 or k141_6_174.
- H2O + Maltose 6'-phosphate <=> D-Glucose 6-phosphate + D-Glucose in the cytosol. Maltose 6  phosphate glucosidase (EC 3.2.1.122), no gene assigned.
- ATP + Cellobiose + H2O => ADP + D-Glucose 6-phosphate + D-Glucose + H+ in the cytosol. Beta-glucoside kinase, encoded by k141_6_311.
- ATP + Maltose <=> ADP + H+ + Alpha-maltose 1-phosphate in the cytosol. RXN-12960, encoded by k141_29_12.
- 2 Alpha-maltose 1-phosphate => Glycogen 4 units linear glucan + 2 Phosphate in the cytosol. Maltosyltransferase  4 units specific, no gene assigned.
- Glycogen 4 units linear glucan => Branching glycogen 4 units in the cytosol. 1 4 alpha glucan branching enzyme  glyg4n   bglyg4n, no gene assigned.
- Branching glycogen 4 units => Glycogen 4 units linear glucan in the cytosol. Glycogen debranching enzyme  bglyg4n   glyg4n, encoded by k141_38_423.
- Branching glycogen 4 units + H2O => Maltotetraose in the cytosol. Isoamylase, encoded by k141_38_423.
- H2O + Maltose => 2 D-Glucose in the cytosol. Alpha glucosidase (EC 3.2.1.20), encoded by k141_22_184 or k141_29_10 or k141_29_11 or k141_29_12 or k141_29_20 or k141_38_137.
- Maltose + Phosphate => H2O + Maltose 6'-phosphate in the cytosol. MNXR86162, encoded by k141_52_43.

Genes: k141_57_68, k141_6_174, k141_6_311, k141_38_423, k141_29_12, k141_22_184, k141_29_10, k141_29_11, k141_29_20, k141_38_137, k141_52_43